A KEGG organism pathway
Organism: Burkholderia multivorans ATCC BAA-247 (Prokaryotes > Bacteria > Betaproteobacteria > Burkholderia) (part 2 of 3)
The steps and any description are KEGG's general ones. This genome's genes are matched to them by orthology.

## Reaction sequence 16 (genes listed for only part of it)
Step 2: L-Glutamine <=> Carbamoyl phosphate. 2 ATP + L-Glutamine + HCO3- + H2O <=> 2 ADP + Orthophosphate + L-Glutamate + Carbamoyl phosphate (R00575, EC 6.3.5.5). Catalysed by carbamoyl-phosphate synthase large subunit: carB (NP80_1378); carbamoyl-phosphate synthase small subunit: carA (NP80_1376).
Step 3: Carbamoyl phosphate <=> L-Citrulline. Carbamoyl phosphate + L-Ornithine <=> Orthophosphate + L-Citrulline (R01398, EC 2.1.3.3). Catalysed by ornithine carbamoyltransferase: argF (NP80_2695).
Step 4: L-Citrulline <=> N-(L-Arginino)succinate. ATP + L-Citrulline + L-Aspartate <=> AMP + Diphosphate + N-(L-Arginino)succinate (R01954, EC 6.3.4.5). Catalysed by argininosuccinate synthase: argG (NP80_3704).
Step 5: N-(L-Arginino)succinate <=> L-Arginine. N-(L-Arginino)succinate <=> Fumarate + L-Arginine (R01086, EC 4.3.2.1). Catalysed by argininosuccinate lyase: argH (NP80_2573).
Step 6: L-Arginine <=> CO2 + Ammonia. Reaction R13308. No gene is listed for this step.

## Reaction sequence 17 (genes listed for only part of it)
Step 1: D-Glucose 1-phosphate <=> ADP-glucose. Reaction R00948. No gene is listed for this step.
Step 2: ADP-glucose <=> Amylose. Reaction R02421. No gene is listed for this step.
Step 3: Amylose <=> Starch (R02110, EC 2.4.1.18). Catalysed by 1,4-alpha-glucan branching enzyme: glgB (NP80_5558).
Step 4: Starch <=> Maltodextrin. Starch + n H2O <=> (n+1) Maltodextrin (R11261, EC 3.2.1.68). Catalysed by isoamylase: glgX (NP80_5557).
Step 5: Maltodextrin <=> 1-alpha-D-[(1->4)-alpha-D-Glucosyl](n-1)-alpha-D-glucopyranoside (R01824, EC 5.4.99.15). Catalysed by (1->4)-alpha-D-glucan 1-alpha-D-glucosylmutase: treY (NP80_5554).
Step 6: 1-alpha-D-[(1->4)-alpha-D-Glucosyl](n-1)-alpha-D-glucopyranoside <=> alpha,alpha-Trehalose. 1-alpha-D-[(1->4)-alpha-D-Glucosyl](n-1)-alpha-D-glucopyranoside + H2O <=> alpha,alpha-Trehalose + Maltodextrin (R11256, EC 3.2.1.141). Catalysed by maltooligosyltrehalose trehalohydrolase: treZ (NP80_5556).

## Reaction sequence 18 (genes listed for only part of it)
Step 1: Dimethylallyl diphosphate + Isopentenyl diphosphate <=> Geranyl diphosphate. Dimethylallyl diphosphate + Isopentenyl diphosphate <=> Diphosphate + Geranyl diphosphate (R01658, EC 2.5.1.1). Catalysed by farnesyl diphosphate synthase: NP80_3846.
Step 2: Geranyl diphosphate + Isopentenyl diphosphate <=> trans,trans-Farnesyl diphosphate. Geranyl diphosphate + Isopentenyl diphosphate <=> Diphosphate + trans,trans-Farnesyl diphosphate (R02003, EC 2.5.1.10). Catalysed by farnesyl diphosphate synthase: NP80_3846.
Step 3: trans,trans-Farnesyl diphosphate + Isopentenyl diphosphate <=> Geranylgeranyl diphosphate. Reaction R02061. No gene is listed for this step.

## Further reactions
  trans,trans-Farnesyl diphosphate <=> Presqualene diphosphate. 2 trans,trans-Farnesyl diphosphate <=> Diphosphate + Presqualene diphosphate (R00702, EC 2.5.1.21). Catalysed by farnesyl-diphosphate farnesyltransferase: NP80_4290.
  Presqualene diphosphate <=> Squalene. Presqualene diphosphate + NADPH + H+ <=> Diphosphate + Squalene + NADP+ (R02872, EC 2.5.1.21). Catalysed by farnesyl-diphosphate farnesyltransferase: NP80_4290.
  3-Oxo-OPC8-CoA <=> OPC6-CoA. OPC6-CoA + Acetyl-CoA <=> CoA + 3-Oxo-OPC8-CoA (R07891, EC 2.3.1.16). Catalysed by acetyl-CoA acyltransferase: NP80_2853.
  3-Oxo-OPC6-CoA <=> OPC4-CoA. OPC4-CoA + Acetyl-CoA <=> CoA + 3-Oxo-OPC6-CoA (R07895, EC 2.3.1.16). Catalysed by acetyl-CoA acyltransferase: NP80_2853.
  3-Oxo-OPC4-CoA <=> (+)-7-Isojasmonic acid CoA. (+)-7-Isojasmonic acid CoA + Acetyl-CoA <=> CoA + 3-Oxo-OPC4-CoA (R07899, EC 2.3.1.16). Catalysed by acetyl-CoA acyltransferase: NP80_2853.
  Geranylgeranyl diphosphate <=> Prephytoene diphosphate. 2 Geranylgeranyl diphosphate <=> Diphosphate + Prephytoene diphosphate (R02065, EC 2.5.1.32). Catalysed by 15-cis-phytoene synthase: hpnD (NP80_1999).
  Prephytoene diphosphate <=> 15-cis-Phytoene. Prephytoene diphosphate <=> Diphosphate + 15-cis-Phytoene (R04218, EC 2.5.1.32). Catalysed by 15-cis-phytoene synthase: hpnD.
  Acetyl-CoA <=> Acetoacetyl-CoA. 2 Acetyl-CoA <=> CoA + Acetoacetyl-CoA (R00238, EC 2.3.1.16, 2.3.1.9). Catalysed by acetyl-CoA C-acetyltransferase: NP80_1850, NP80_1964, NP80_2888, NP80_5410, NP80_5429; acetyl-CoA acyltransferase: NP80_2853.
  trans-Anhydromevalonate 5-phosphate <=> Isopentenyl phosphate. trans-Anhydromevalonate 5-phosphate <=> Isopentenyl phosphate + CO2 (R12895, EC 4.1.1.126). Catalysed by flavin prenyltransferase: NP80_4932, NP80_539.
  2-Phosphoglycolate <=> Glycolate. 2-Phosphoglycolate + H2O <=> Glycolate + Orthophosphate (R01334, EC 3.1.3.18). Catalysed by phosphoglycolate phosphatase: NP80_1215, NP80_4809, gph (NP80_567).
  Glycolate + Oxygen <=> Glyoxylate + Hydrogen peroxide (R00475, EC 1.1.3.15). Catalysed by glycolate dehydrogenase FAD-linked subunit: NP80_766; glycolate dehydrogenase FAD-binding subunit: NP80_765; glycolate dehydrogenase iron-sulfur subunit: NP80_764.
  Hydrogen peroxide <=> Oxygen. 2 Hydrogen peroxide <=> Oxygen + 2 H2O (R00009, EC 1.11.1.6). Catalysed by catalase: NP80_1409, NP80_146.
  Glyoxylate + L-Glutamate <=> 2-Oxoglutarate + Glycine. Glycine + 2-Oxoglutarate <=> Glyoxylate + L-Glutamate (R00372, EC 2.6.1.-). Catalysed by 2-aminoadipate transaminase: NP80_2470, NP80_3570.
  Glycine <=> L-Serine. 5,10-Methylenetetrahydrofolate + Glycine + H2O <=> Tetrahydrofolate + L-Serine (R00945, EC 2.1.2.1). Catalysed by glycine hydroxymethyltransferase: glyA2 (NP80_3241), glyA2 (NP80_4991), NP80_818.
  Hydroxypyruvate <=> D-Glycerate. D-Glycerate + NAD+ <=> Hydroxypyruvate + NADH + H+ (R01388, EC 1.1.1.81). Catalysed by glyoxylate/hydroxypyruvate/2-ketogluconate reductase: NP80_1206, ghrB (NP80_1806); glyoxylate/hydroxypyruvate reductase: NP80_3081.
  Hydroxypyruvate <=> D-Glycerate. D-Glycerate + NADP+ <=> Hydroxypyruvate + NADPH + H+ (R01392, EC 1.1.1.79, 1.1.1.81). Catalysed by glyoxylate/hydroxypyruvate/2-ketogluconate reductase: NP80_1206, ghrB; glyoxylate/hydroxypyruvate reductase: NP80_3081.
  Glycine <=> Ammonia. Glycine + Tetrahydrofolate + NAD+ <=> 5,10-Methylenetetrahydrofolate + Ammonia + CO2 + NADH + H+ (R01221, EC 1.4.1.27). Catalysed by glycine cleavage system P protein (glycine dehydrogenase): gcvP (NP80_269); dihydrolipoyl dehydrogenase: lpdA (NP80_1589), lpdA (NP80_2253), NP80_4655; glycine cleavage system T protein (aminomethyltransferase): gcvT (NP80_271); glycine cleavage system H protein: gcvH (NP80_270).
  Demethylmenaquinol <=> Menaquinol. Demethylmenaquinol + S-Adenosyl-L-methionine <=> Menaquinol + S-Adenosyl-L-homocysteine (R09736, EC 2.1.1.163). Catalysed by demethylmenaquinone methyltransferase / 2-methoxy-6-polyprenyl-1,4-benzoquinol methylase: NP80_2866.
  3,4-Dihydroxy-L-phenylalanine <=> 4,5-seco-Dopa. 3,4-Dihydroxy-L-phenylalanine + Oxygen <=> 4,5-seco-Dopa (R08836, EC 1.13.11.-). Catalysed by 4,5-DOPA dioxygenase extradiol: NP80_538.
  D-Fructose 6-phosphate <=> D-Mannose 6-phosphate. D-Mannose 6-phosphate <=> D-Fructose 6-phosphate (R00772, EC 5.3.1.8). Catalysed by mannose-1-phosphate guanylyltransferase / mannose-6-phosphate isomerase: NP80_4234.
  D-Mannose 6-phosphate <=> D-Mannose 1-phosphate (R01818, EC 5.4.2.8). Catalysed by phosphomannomutase / phosphoglucomutase: NP80_900.
  D-Mannose 1-phosphate <=> GDP-mannose. GTP + D-Mannose 1-phosphate <=> Diphosphate + GDP-mannose (R00885, EC 2.7.7.13). Catalysed by mannose-1-phosphate guanylyltransferase / mannose-6-phosphate isomerase: NP80_4234.
  L-Galactose <=> L-Galactono-1,4-lactone. L-Galactose + NAD+ <=> L-Galactono-1,4-lactone + NADH + H+ (R07675, EC 1.1.1.122). Catalysed by D-threo-aldose 1-dehydrogenase: NP80_5200.
  Uroporphyrinogen III <=> Precorrin 2. 2 S-Adenosyl-L-methionine + Uroporphyrinogen III <=> 2 S-Adenosyl-L-homocysteine + Precorrin 2 (R03194, EC 2.1.1.107). Catalysed by uroporphyrin-III C-methyltransferase: cobA (NP80_1746), cobA (NP80_2614), cobA (NP80_4470); uroporphyrinogen III methyltransferase / synthase: NP80_2568.
  Anthraniloyl-CoA <=> 2-Methylquinolin-4-ol. Anthraniloyl-CoA + 2 Malonyl-CoA <=> 2-Methylquinolin-4-ol + 3 CO2 + 3 CoA (R12049, EC 2.3.1.-). Catalysed by acyl carrier protein: acpP (NP80_1226), NP80_4204, NP80_4205.
  Indoleglycerol phosphate <=> Indole. Indoleglycerol phosphate <=> Indole + D-Glyceraldehyde 3-phosphate (R02340, EC 4.2.1.20). Catalysed by tryptophan synthase alpha chain: trpA; tryptophan synthase beta chain: trpB.
  L-Methionine <=> S-Adenosyl-L-methionine. Orthophosphate + Diphosphate + S-Adenosyl-L-methionine <=> ATP + L-Methionine + H2O (R00177, EC 2.5.1.6). Catalysed by S-adenosylmethionine synthetase: metK (NP80_3207).
  L-4-Hydroxyphenylglycine + L-Arginine + L-Serine <=> Nocardicin G. 5 ATP + 3 L-4-Hydroxyphenylglycine + L-Arginine + L-Serine + H2O <=> 5 AMP + 5 Diphosphate + Nocardicin G + L-4-Hydroxyphenylglycyl-L-arginine (R10880). Catalysed by MbtH protein: NP80_1726.
  Phosphoenolpyruvate <=> 3-Phosphonopyruvate (R00661, EC 5.4.2.9). Catalysed by phosphoenolpyruvate phosphomutase: aepX (NP80_4148).
  3-Phosphonopyruvate <=> Phosphonoacetaldehyde. 3-Phosphonopyruvate <=> Phosphonoacetaldehyde + CO2 (R04053, EC 4.1.1.82). Catalysed by phosphonopyruvate decarboxylase: aepY (NP80_4147).
  L-Serine <=> O-Acetyl-L-serine. L-Serine + Acetyl-CoA <=> O-Acetyl-L-serine + CoA (R00586, EC 2.3.1.30). Catalysed by serine O-acetyltransferase: cysE (NP80_2145), NP80_3444.
  N6-Hydroxy-L-lysine <=> N6-Acetyl-N6-hydroxy-L-lysine. Acetyl-CoA + N6-Hydroxy-L-lysine <=> CoA + N6-Acetyl-N6-hydroxy-L-lysine (R03168, EC 2.3.1.102). Catalysed by acetyl CoA:N6-hydroxylysine acetyl transferase: NP80_1735, NP80_1739.
  Prephenate <=> L-Arogenate. Oxaloacetate + L-Arogenate <=> L-Aspartate + Prephenate (R01731, EC 2.6.1.57). Catalysed by aromatic-amino-acid transaminase: NP80_2326, NP80_4350.
  L-Arogenate <=> L-Phenylalanine. L-Arogenate <=> L-Phenylalanine + H2O + CO2 (R00691, EC 4.2.1.51, 4.2.1.91). Catalysed by cyclohexadienyl dehydratase: NP80_238; chorismate mutase / prephenate dehydratase: pheA.
  3-Dehydroshikimate <=> 3,4-Dihydroxybenzoate. 3-Dehydroshikimate <=> 3,4-Dihydroxybenzoate + H2O (R01627, EC 4.2.1.118). Catalysed by 3-dehydroshikimate dehydratase: NP80_5131.
  L-Glutamate + L-Cysteine => gamma-L-Glutamyl-L-cysteine. ATP + L-Glutamate + L-Cysteine <=> ADP + Orthophosphate + gamma-L-Glutamyl-L-cysteine (R00894, EC 6.3.2.2). Catalysed by glutamate---cysteine ligase: gshA (NP80_123), gshA (NP80_2980).
  L-Histidine => Hercynine. L-Histidine + 3 S-Adenosyl-L-methionine + H+ <=> Hercynine + 3 S-Adenosyl-L-homocysteine (R01169, EC 2.1.1.44). Catalysed by L-histidine Nalpha-methyltransferase: egtD (NP80_157).
  trans,trans-Farnesyl diphosphate <=> di-trans,poly-cis-Undecaprenyl diphosphate. trans,trans-Farnesyl diphosphate + 8 Isopentenyl diphosphate <=> di-trans,poly-cis-Undecaprenyl diphosphate + 8 Diphosphate (R06447, EC 2.5.1.31). Catalysed by undecaprenyl diphosphate synthase: uppS (NP80_2074).
  trans,trans-Farnesyl diphosphate <=> all-trans-Octaprenyl diphosphate. trans,trans-Farnesyl diphosphate + 5 Isopentenyl diphosphate <=> all-trans-Octaprenyl diphosphate + 5 Diphosphate (R09248, EC 2.5.1.90). Catalysed by octaprenyl-diphosphate synthase: NP80_618.
  S-Farnesyl protein <=> Protein C-terminal S-farnesyl-L-cysteine. S-Farnesyl protein + H2O <=> Protein C-terminal S-farnesyl-L-cysteine + Peptide (R09845, EC 3.4.24.84). Catalysed by STE24 endopeptidase: NP80_1178.
  Acyl-carrier protein + Malonyl-CoA <=> Malonyl-[acyl-carrier protein]. Malonyl-CoA + Acyl-carrier protein <=> CoA + Malonyl-[acyl-carrier protein] (R01626, EC 2.3.1.39). Catalysed by [acyl-carrier-protein] S-malonyltransferase: fabD (NP80_1224), mdcH (NP80_1363).
  Acetyl-CoA <=> Malonyl-CoA. ATP + Acetyl-CoA + HCO3- <=> ADP + Orthophosphate + Malonyl-CoA (R00742, EC 6.4.1.2). Catalysed by acetyl-CoA carboxylase, biotin carboxylase subunit: NP80_3055, accC (NP80_641); acetyl-CoA carboxylase carboxyl transferase subunit alpha: accA (NP80_2138); acetyl-CoA carboxylase carboxyl transferase subunit beta: accD (NP80_3949); acetyl-CoA carboxylase biotin carboxyl carrier protein: NP80_3054, accB (NP80_642).
  Acetaldehyde <=> Acetate. Acetaldehyde + NAD+ + H2O <=> Acetate + NADH + H+ (R00710, EC 1.2.1.3). Catalysed by aldehyde dehydrogenase (NAD+): NP80_2564, NP80_3734, NP80_5221, NP80_5283.
  Acetate <=> Acetyl-CoA. ATP + Acetate + CoA <=> AMP + Diphosphate + Acetyl-CoA (R00235, EC 6.2.1.1). Catalysed by acetyl-CoA synthetase: NP80_1423, acs (NP80_2307), NP80_4883, NP80_5408, acs (NP80_5670).
  Propanoyl-CoA + Acetyl-CoA <=> 2-Methylacetoacetyl-CoA. Propanoyl-CoA + Acetyl-CoA <=> CoA + 2-Methylacetoacetyl-CoA (R00927, EC 2.3.1.16). Catalysed by acetyl-CoA acyltransferase: NP80_2853.
  cis-beta-D-Glucosyl-2-hydroxycinnamate <=> cis-2-Hydroxycinnamate. cis-beta-D-Glucosyl-2-hydroxycinnamate + H2O <=> cis-2-Hydroxycinnamate + D-Glucose (R04998, EC 3.2.1.21). Catalysed by beta-glucosidase: NP80_4223.
  Acetaldehyde <=> Acetate. Acetaldehyde + NADP+ + H2O <=> Acetate + NADPH + H+ (R00711, EC 1.2.1.-). Catalysed by aldehyde dehydrogenase: acoD (NP80_260).
  Malonyl-CoA <=> Dodecanoyl-[acyl-carrier protein]. Malonyl-CoA + Acetyl-CoA <=> Dodecanoyl-[acyl-carrier protein] (R11671). Catalysed by 3-oxoacyl-[acyl-carrier protein] reductase: fabG (NP80_1225), NP80_1499, NP80_2414, NP80_2533, NP80_2565, NP80_2624, NP80_3636, NP80_4215, NP80_4741; [acyl-carrier-protein] S-malonyltransferase: fabD, mdcH.
  Pyruvate <=> Phosphoenolpyruvate. ATP + Pyruvate + H2O <=> AMP + Phosphoenolpyruvate + Orthophosphate (R00199, EC 2.7.9.2). Catalysed by pyruvate, water dikinase: ppsA (NP80_2061).
  Pyruvate <=> Phosphoenolpyruvate. ATP + Pyruvate <=> ADP + Phosphoenolpyruvate (R00200, EC 2.7.1.40). Catalysed by pyruvate kinase: pyk (NP80_2767).
  Pyruvate <=> Acetyl-CoA. Pyruvate + CoA + NAD+ <=> Acetyl-CoA + CO2 + NADH + H+ (R00209, EC 1.2.1.104). Catalysed by pyruvate dehydrogenase E1 component: aceE (NP80_2255); dihydrolipoyl dehydrogenase: lpdA, NP80_4655; pyruvate dehydrogenase E2 component (dihydrolipoyllysine-residue acetyltransferase): NP80_1897, aceF (NP80_2254).
  Oxaloacetate <=> Phosphoenolpyruvate. GTP + Oxaloacetate <=> GDP + Phosphoenolpyruvate + CO2 (R00431, EC 4.1.1.32). Catalysed by phosphoenolpyruvate carboxykinase (GTP): NP80_4436.
  Oxaloacetate <=> Phosphoenolpyruvate. ITP + Oxaloacetate <=> IDP + Phosphoenolpyruvate + CO2 (R00726, EC 4.1.1.32). Catalysed by phosphoenolpyruvate carboxykinase (GTP): NP80_4436.
  4-Coumarate <=> 4-Hydroxystyrene. 4-Coumarate <=> 4-Hydroxystyrene + CO2 (R02952, EC 4.1.1.102). Catalysed by flavin prenyltransferase: NP80_4932, NP80_539.
  Feruloyl-CoA <=> 4-Hydroxy-3-methoxyphenyl-beta-hydroxypropanoyl-CoA. Feruloyl-CoA + H2O <=> 4-Hydroxy-3-methoxyphenyl-beta-hydroxypropanoyl-CoA (R05772, EC 4.1.2.61). Catalysed by feruloyl-CoA hydratase/lyase: NP80_3343.
  4-Hydroxy-3-methoxyphenyl-beta-hydroxypropanoyl-CoA <=> 4-Hydroxy-3-methoxy-benzaldehyde. 4-Hydroxy-3-methoxyphenyl-beta-hydroxypropanoyl-CoA <=> 4-Hydroxy-3-methoxy-benzaldehyde + Acetyl-CoA (R05773, EC 4.1.2.61). Catalysed by feruloyl-CoA hydratase/lyase: NP80_3343.
  Sinapyl alcohol <=> Syringyl lignin (R03919, EC 1.11.1.21). Catalysed by catalase-peroxidase: katG (NP80_758).
  L-Tyrosine <=> 3-(4-Hydroxyphenyl)pyruvate. L-Tyrosine + 2-Oxoglutarate <=> 3-(4-Hydroxyphenyl)pyruvate + L-Glutamate (R00734, EC 2.6.1.57, 2.6.1.9). Catalysed by histidinol-phosphate aminotransferase: hisC; aromatic-amino-acid transaminase: NP80_2326, NP80_4350.
  Coniferyl alcohol <=> Guaiacyl lignin (R02596, EC 1.11.1.21). Catalysed by catalase-peroxidase: katG.
  4-Coumaryl alcohol <=> p-Hydroxyphenyl lignin (R04007, EC 1.11.1.21). Catalysed by catalase-peroxidase: katG.
  Dimethylallyl diphosphate <=> tRNA containing 6-isopentenyladenosine. Dimethylallyl diphosphate + tRNA adenine <=> Diphosphate + tRNA containing 6-isopentenyladenosine (R01122, EC 2.5.1.75). Catalysed by tRNA dimethylallyltransferase: miaA (NP80_796).
  Dimethylallyl diphosphate <=> 1-Hydroxy-2-methyl-2-butenyl 4-diphosphate. Dimethylallyl diphosphate + 2 Oxidized ferredoxin + H2O <=> 1-Hydroxy-2-methyl-2-butenyl 4-diphosphate + 2 Reduced ferredoxin + 2 H+ (R08210, EC 1.17.7.4). Catalysed by 4-hydroxy-3-methylbut-2-en-1-yl diphosphate reductase: ispH.
  Menaquinone <=> Menaquinol. Menaquinone + H+ + NADH <=> Menaquinol + NAD+ (R02964, EC 1.6.5.2). Catalysed by NAD(P)H dehydrogenase (quinone): NP80_3757; NAD(P)H dehydrogenase (quinone): wrbA (NP80_1536), NP80_1624, NP80_4869, wrbA (NP80_5269); NAD(P)H dehydrogenase (quinone): NP80_3491.
  Phylloquinol <=> Phylloquinone. Phylloquinone + NADH + H+ <=> Phylloquinol + NAD+ (R03816, EC 1.6.5.2). Catalysed by NAD(P)H dehydrogenase (quinone): NP80_3757; NAD(P)H dehydrogenase (quinone): wrbA, NP80_1624, NP80_4869; NAD(P)H dehydrogenase (quinone): NP80_3491.
  Diacetyl <=> (S)-Acetoin. Diacetyl + NADH + H+ <=> (S)-Acetoin + NAD+ (R09078, EC 1.1.1.304). Catalysed by meso-butanediol dehydrogenase / (S,S)-butanediol dehydrogenase / diacetyl reductase: NP80_1900; meso-butanediol dehydrogenase / (S,S)-butanediol dehydrogenase / diacetyl reductase: NP80_4730.
  L-Valine <=> 3-Methyl-2-oxobutanoic acid. L-Valine + Pyruvate <=> 3-Methyl-2-oxobutanoic acid + L-Alanine (R01215, EC 2.6.1.66). Catalysed by alanine-synthesizing transaminase: NP80_1915.
  2-Oxoglutarate <=> Succinyl-CoA. 2-Oxoglutarate + CoA + NAD+ <=> Succinyl-CoA + CO2 + NADH + H+ (R08549, EC 1.2.1.105). Catalysed by 2-oxoglutarate dehydrogenase E1 component: sucA (NP80_1587); dihydrolipoyl dehydrogenase: lpdA, NP80_4655; 2-oxoglutarate dehydrogenase E2 component (dihydrolipoamide succinyltransferase): sucB (NP80_1588).
  L-Glutamate <=> 2-Oxoglutarate. 2 L-Glutamate + NADP+ <=> L-Glutamine + 2-Oxoglutarate + NADPH + H+ (R00114, EC 1.4.1.13). Catalysed by glutamate synthase (NADPH) large chain: NP80_447; glutamate synthase (NADPH) small chain: gltD (NP80_448).
  L-Glutamate <=> L-Glutamyl 5-phosphate. ATP + L-Glutamate <=> ADP + L-Glutamyl 5-phosphate (R00239, EC 2.7.2.11). Catalysed by glutamate 5-kinase: proB (NP80_622).
  L-Glutamate <=> N-Acetyl-L-glutamate. Acetyl-CoA + L-Glutamate <=> CoA + N-Acetyl-L-glutamate (R00259, EC 2.3.1.1). Catalysed by glutamate N-acetyltransferase / amino-acid N-acetyltransferase: argJ (NP80_607); amino-acid N-acetyltransferase: argA (NP80_2275).
  N-Acetyl-L-glutamate <=> N-Acetyl-L-glutamate 5-phosphate. ATP + N-Acetyl-L-glutamate <=> ADP + N-Acetyl-L-glutamate 5-phosphate (R02649, EC 2.7.2.8). Catalysed by acetylglutamate kinase: argB (NP80_13).
  Uroporphyrinogen I <=> Coproporphyrinogen I. Uroporphyrinogen I <=> Coproporphyrinogen I + 4 CO2 (R04972, EC 4.1.1.37). Catalysed by uroporphyrinogen decarboxylase: hemE.
  Protoporphyrin <=> Magnesium protoporphyrin. ATP + Protoporphyrin + Magnesium cation + H2O <=> ADP + Orthophosphate + Magnesium protoporphyrin + 2 H+ (R03877, EC 6.6.1.1). Catalysed by magnesium chelatase subunit I: NP80_1750.
  Heme <=> Heme O. Heme + H2O + trans,trans-Farnesyl diphosphate <=> Heme O + Diphosphate (R07411, EC 2.5.1.141). Catalysed by heme o synthase: cyoE (NP80_2953).
  Heme O <=> Heme A. Heme O + H2O + 2 Acceptor <=> Heme A + 2 Reduced acceptor (R07412, EC 1.17.99.9). Catalysed by heme a synthase: NP80_2954.
  Heme <=> Biliverdin-IX-delta. Heme + 3 Reduced acceptor + 3 Oxygen <=> Biliverdin-IX-delta + CO + Fe2+ + 3 Acceptor + 3 H2O (R11816, EC 1.14.99.58). Catalysed by heme oxygenase (biliverdin-IX-beta and delta-forming): NP80_321.
  3-Phospho-D-glycerate <=> 3-Phospho-D-glyceroyl phosphate. ATP + 3-Phospho-D-glycerate <=> ADP + 3-Phospho-D-glyceroyl phosphate (R01512, EC 2.7.2.3). Catalysed by phosphoglycerate kinase: NP80_2768.
  3-Phospho-D-glycerate <=> 3-Phosphonooxypyruvate. 3-Phospho-D-glycerate + NAD+ <=> 3-Phosphonooxypyruvate + NADH + H+ (R01513, EC 1.1.1.95). Catalysed by D-3-phosphoglycerate dehydrogenase / 2-oxoglutarate reductase: NP80_4829, NP80_56.
  L-Serine <=> Pyruvate. L-Serine <=> Pyruvate + Ammonia (R00220, EC 4.3.1.17, 4.3.1.19). Catalysed by L-serine dehydratase: NP80_267, NP80_5032; threonine dehydratase: psdht (NP80_2011), ilvA (NP80_2870), eutB (NP80_5362).
  L-Serine <=> O-Phospho-L-serine. O-Phospho-L-serine + H2O <=> L-Serine + Orthophosphate (R00582, EC 3.1.3.3). Catalysed by phosphoserine phosphatase: serB (NP80_1842).
  O-Phospho-L-serine <=> 3-Phosphonooxypyruvate. O-Phospho-L-serine + 2-Oxoglutarate <=> 3-Phosphonooxypyruvate + L-Glutamate (R04173, EC 2.6.1.52). Catalysed by phosphoserine aminotransferase: serC (NP80_1143).
  L-Cystathionine <=> L-Homocysteine. L-Cystathionine + H2O <=> L-Homocysteine + Ammonia + Pyruvate (R01286, EC 4.4.1.13). Catalysed by cysteine-S-conjugate beta-lyase: metC (NP80_1843).
  L-Homocysteine <=> L-Methionine. 5-Methyltetrahydrofolate + L-Homocysteine <=> Tetrahydrofolate + L-Methionine (R00946, EC 2.1.1.13). Catalysed by 5-methyltetrahydrofolate--homocysteine methyltransferase: NP80_3034, metH (NP80_3035).
  2-(2'-Methylthio)ethylmalic acid <=> 3-(2'-Methylthio)ethylmalic acid (R08620, EC 4.2.1.170). Catalysed by 3-isopropylmalate/(R)-2-methylmalate dehydratase large subunit: leuC.
  2-Oxo-5-methylthiopentanoic acid <=> Homomethionine. 2-Oxo-5-methylthiopentanoic acid + L-Amino acid <=> Homomethionine + 2-Oxo acid (R08622, EC 2.6.1.-). Catalysed by branched-chain amino acid aminotransferase: ilvE.
  L-Homocysteine <=> L-Methionine. 5-Methyltetrahydropteroyltri-L-glutamate + L-Homocysteine <=> Tetrahydropteroyltri-L-glutamate + L-Methionine (R04405, EC 2.1.1.14). Catalysed by 5-methyltetrahydropteroyltriglutamate--homocysteine methyltransferase: metE (NP80_5109).
  D-Glycerate <=> 2-Phospho-D-glycerate. D-Glycerate + ATP <=> 2-Phospho-D-glycerate + ADP (R08572, EC 2.7.1.165). Catalysed by glycerate 2-kinase: NP80_1990.
  2-Phospho-D-glycerate <=> Phosphoenolpyruvate. 2-Phospho-D-glycerate <=> Phosphoenolpyruvate + H2O (R00658, EC 4.2.1.11). Catalysed by enolase 1/2/3: eno (NP80_2225).
  2-Phospho-D-glycerate <=> 3-Phospho-D-glycerate (R01518, EC 5.4.2.11). Catalysed by 2,3-bisphosphoglycerate-dependent phosphoglycerate mutase: gpmA (NP80_2973); 2,3-bisphosphoglycerate-dependent phosphoglycerate mutase: NP80_720.
  Ammonia <=> L-Glutamine. L-Glutamine + H2O <=> L-Glutamate + Ammonia (R00256, EC 3.5.1.2, 3.5.1.38, 6.3.5.5). Catalysed by glutaminase: glsA (NP80_4867); carbamoyl-phosphate synthase large subunit: carB; carbamoyl-phosphate synthase small subunit: carA; glutamin-(asparagin-)ase: ansB (NP80_1014).
  L-Proline <=> (S)-1-Pyrroline-5-carboxylate. L-Proline + NAD+ <=> (S)-1-Pyrroline-5-carboxylate + NADH + H+ (R01248, EC 1.5.1.2). Catalysed by pyrroline-5-carboxylate reductase: proC (NP80_762).
  L-Proline <=> (S)-1-Pyrroline-5-carboxylate. L-Proline + NADP+ <=> (S)-1-Pyrroline-5-carboxylate + NADPH + H+ (R01251, EC 1.5.1.2). Catalysed by pyrroline-5-carboxylate reductase: proC.
  L-Proline <=> (S)-1-Pyrroline-5-carboxylate. L-Proline + Quinone <=> (S)-1-Pyrroline-5-carboxylate + Hydroquinone (R01253, EC 1.5.5.2). Catalysed by RHH-type transcriptional regulator, proline utilization regulon repressor / proline dehydrogenase / delta 1-pyrroline-5-carboxylate dehydrogenase: NP80_241.
  ATP + Glycerol <=> ADP + sn-Glycerol 3-phosphate (R00847, EC 2.7.1.30). Catalysed by glycerol kinase: glpK (NP80_2813).
  ATP + Glycerone <=> ADP + Glycerone phosphate (R01011, EC 2.7.1.29). Catalysed by triose/dihydroxyacetone kinase / FAD-AMP lyase (cyclizing): NP80_5344.
  Links 1-Acylglycerol and Glycerol. 1-Acylglycerol + H2O <=> Glycerol + Fatty acid (R01351, EC 3.1.1.23). Catalysed by acylglycerol lipase: NP80_1159.
  Links D-Glyceraldehyde and D-Glycerate. D-Glyceraldehyde + NAD+ + H2O <=> D-Glycerate + NADH + H+ (R01752, EC 1.2.1.3). Catalysed by aldehyde dehydrogenase (NAD+): NP80_2564, NP80_3734, NP80_5221, NP80_5283.
  Links Triacylglycerol and 1,2-Diacyl-sn-glycerol. Triacylglycerol + H2O <=> 1,2-Diacyl-sn-glycerol + Fatty acid (R02250, EC 3.1.1.3). Catalysed by triacylglycerol lipase: lipA (NP80_3907).
  CDP-diacylglycerol <=> Phosphatidylserine. CDP-diacylglycerol + L-Serine <=> CMP + Phosphatidylserine (R01800, EC 2.7.8.8). Catalysed by CDP-diacylglycerol---serine O-phosphatidyltransferase: pssA (NP80_2382).
  Phosphatidylserine <=> Phosphatidylethanolamine. Phosphatidylserine <=> Phosphatidylethanolamine + CO2 (R02055, EC 4.1.1.65). Catalysed by phosphatidylserine decarboxylase: NP80_2383, NP80_5552.
  Phosphatidate <=> CDP-diacylglycerol. CTP + Phosphatidate <=> Diphosphate + CDP-diacylglycerol (R01799, EC 2.7.7.41). Catalysed by phosphatidate cytidylyltransferase: NP80_2073.
  Phosphatidate <=> 1-Acyl-sn-glycerol 3-phosphate. Phosphatidate + CoA <=> 1-Acyl-sn-glycerol 3-phosphate + Acyl-CoA (R02241, EC 2.3.1.51). Catalysed by 1-acyl-sn-glycerol-3-phosphate acyltransferase: NP80_2838, NP80_880.
  Phosphatidylcholine <=> 1,2-Diacyl-sn-glycerol. Phosphatidylcholine + H2O <=> 1,2-Diacyl-sn-glycerol + Choline phosphate (R01312, EC 3.1.4.3). Catalysed by phospholipase C: NP80_1272, NP80_3078, NP80_3283, NP80_4346, NP80_5302.
  1,2-Diacyl-sn-glycerol <=> Phosphatidate. ATP + 1,2-Diacyl-sn-glycerol <=> ADP + Phosphatidate (R02240, EC 2.7.1.107). Catalysed by diacylglycerol kinase (ATP): NP80_2393.
  Phosphatidylethanolamine <=> 1,2-Diacyl-sn-glycerol. Phosphatidylethanolamine + H2O <=> 1,2-Diacyl-sn-glycerol + Ethanolamine phosphate (R02052, EC 3.1.4.3). Catalysed by phospholipase C: NP80_1272, NP80_3078, NP80_3283, NP80_4346, NP80_5302.
  ADP <=> ATP. ATP + NDP <=> ADP + Nucleoside triphosphate (R00331, EC 2.7.4.6). Catalysed by nucleoside-diphosphate kinase: NP80_1875.
  L-Glutamate 5-semialdehyde <=> L-Glutamyl 5-phosphate. L-Glutamate 5-semialdehyde + Orthophosphate + NADP+ <=> L-Glutamyl 5-phosphate + NADPH + H+ (R03313, EC 1.2.1.41). Catalysed by glutamate-5-semialdehyde dehydrogenase: proA (NP80_690).
  N-Acetyl-L-glutamate 5-semialdehyde <=> N-Acetyl-L-glutamate 5-phosphate. N-Acetyl-L-glutamate 5-semialdehyde + Orthophosphate + NADP+ <=> N-Acetyl-L-glutamate 5-phosphate + NADPH + H+ (R03443, EC 1.2.1.38). Catalysed by N-acetyl-gamma-glutamyl-phosphate reductase: argC (NP80_350), argC (NP80_5010).

This pathway is Biosynthesis of secondary metabolites - Burkholderia multivorans ATCC BAA-247.
KEGG pathway bmul01110
